Pathway: Metabolic pathways - Vicugna pacos (alpaca) (part 2 of 14)
KEGG pathway vpc01100
Organism: Vicugna pacos (alpaca) (Eukaryotes > Animals > Mammals > Artiodactyla)
Derived from the reference map by orthology, which does not show that the pathway is active here.

[N-glycan precursor biosynthesis (module M00055, complete in this genome)]
10) (GlcNAc)2 (Man)7 (PP-Dol)1 <=> (GlcNAc)2 (Man)8 (PP-Dol)1. Dolichyl phosphate D-mannose + G10596 <=> Dolichyl phosphate + G10597 (R06260, EC 2.4.1.260). Catalysed by alpha-1,6-mannosyltransferase: ALG12 (102526385).
11) (GlcNAc)2 (Man)8 (PP-Dol)1 <=> (GlcNAc)2 (Man)9 (PP-Dol)1. Dolichyl phosphate D-mannose + G10597 <=> Dolichyl phosphate + G00007 (R06261, EC 2.4.1.261). Catalysed by alpha-1,2-mannosyltransferase: ALG9.
12) From the substrate of step 1: Dolichyl phosphate <=> Dolichyl beta-D-glucosyl phosphate. UDP-glucose + Dolichyl phosphate <=> UDP + Dolichyl beta-D-glucosyl phosphate (R01005, EC 2.4.1.117). Catalysed by dolichyl-phosphate beta-glucosyltransferase: ALG5 (102530035).
13) Dolichyl beta-D-glucosyl phosphate + (GlcNAc)2 (Man)9 (PP-Dol)1 <=> (Glc)1 (GlcNAc)2 (Man)9 (PP-Dol)1. Dolichyl D-glucosyl phosphate + G00007 <=> Dolichyl phosphate + G10598 (R06262, EC 2.4.1.267). Catalysed by alpha-1,3-glucosyltransferase: ALG6 (102537476).
14) (Glc)1 (GlcNAc)2 (Man)9 (PP-Dol)1 <=> (Glc)2 (GlcNAc)2 (Man)9 (PP-Dol)1. Dolichyl D-glucosyl phosphate + G10598 <=> Dolichyl phosphate + G10599 (R06263, EC 2.4.1.265). Catalysed by alpha-1,3-glucosyltransferase: ALG8 (102545752).
15) (Glc)2 (GlcNAc)2 (Man)9 (PP-Dol)1 <=> (Glc)3 (GlcNAc)2 (Man)9 (PP-Dol)1. Dolichyl D-glucosyl phosphate + G10599 <=> Dolichyl phosphate + G00008 (R06264, EC 2.4.1.256). Catalysed by alpha-1,2-glucosyltransferase: ALG10 (102540783).

[Citrate cycle (TCA cycle, Krebs cycle) (module M00009, complete in this genome)]
1) Acetyl-CoA + Oxaloacetate <=> Citrate. Citrate + CoA <=> Acetyl-CoA + H2O + Oxaloacetate (R00351, EC 2.3.3.1). Catalysed by citrate synthase: CS (102544049).
2) Citrate <=> Isocitrate. Citrate <=> cis-Aconitate + H2O (R01325, EC 4.2.1.3). Catalysed by aconitate hydratase: ACO1 (102532243), ACO2 (102538158). Then: Isocitrate <=> cis-Aconitate + H2O (R01900, EC 4.2.1.3). Catalysed by aconitate hydratase: ACO1, ACO2. Alternatively: Citrate <=> Isocitrate (R01324, EC 4.2.1.3). Catalysed by aconitate hydratase: ACO1, ACO2.
3) Isocitrate <=> 2-Oxoglutarate. Isocitrate + NADP+ <=> Oxalosuccinate + NADPH + H+ (R01899, EC 1.1.1.42). Catalysed by isocitrate dehydrogenase: IDH1 (102533664), IDH2 (102545159). Then: Oxalosuccinate <=> 2-Oxoglutarate + CO2 (R00268, EC 1.1.1.42). Catalysed by isocitrate dehydrogenase: IDH1, IDH2. Alternatively: Isocitrate + NADP+ <=> 2-Oxoglutarate + CO2 + NADPH + H+ (R00267, EC 1.1.1.42). Catalysed by isocitrate dehydrogenase: IDH1, IDH2. Alternatively: Isocitrate + NAD+ <=> 2-Oxoglutarate + CO2 + NADH + H+ (R00709, EC 1.1.1.41). Catalysed by isocitrate dehydrogenase (NAD+): IDH3G (102526351), IDH3B (102537732), IDH3A (102540088).
4) 2-Oxoglutarate + Enzyme N6-(lipoyl)lysine => [Dihydrolipoyllysine-residue succinyltransferase] S-succinyldihydrolipoyllysine. 2-Oxoglutarate + Thiamin diphosphate <=> 3-Carboxy-1-hydroxypropyl-ThPP + CO2 (R00621, EC 1.2.4.2). Catalysed by 2-oxoglutarate dehydrogenase E1 component: OGDHL (102531021), OGDH (102537112). Then: 3-Carboxy-1-hydroxypropyl-ThPP + Enzyme N6-(lipoyl)lysine <=> [Dihydrolipoyllysine-residue succinyltransferase] S-succinyldihydrolipoyllysine + Thiamin diphosphate (R03316, EC 1.2.4.2). Catalysed by 2-oxoglutarate dehydrogenase E1 component: OGDHL, OGDH. Alternatively: 2-Oxoglutarate + Enzyme N6-(lipoyl)lysine <=> [Dihydrolipoyllysine-residue succinyltransferase] S-succinyldihydrolipoyllysine + CO2 (R01700, EC 1.2.4.2). Catalysed by 2-oxoglutarate dehydrogenase E1 component: OGDHL, OGDH.
5) [Dihydrolipoyllysine-residue succinyltransferase] S-succinyldihydrolipoyllysine => Succinyl-CoA + Enzyme N6-(dihydrolipoyl)lysine. Succinyl-CoA + Enzyme N6-(dihydrolipoyl)lysine <=> CoA + [Dihydrolipoyllysine-residue succinyltransferase] S-succinyldihydrolipoyllysine (R02570, EC 2.3.1.61). Catalysed by 2-oxoglutarate dehydrogenase E2 component (dihydrolipoamide succinyltransferase): DLST (102530724).
6) Enzyme N6-(dihydrolipoyl)lysine <=> Enzyme N6-(lipoyl)lysine. Enzyme N6-(dihydrolipoyl)lysine + NAD+ <=> Enzyme N6-(lipoyl)lysine + NADH + H+ (R07618, EC 1.8.1.4). Catalysed by dihydrolipoyl dehydrogenase: DLD (102536296).
7) Succinyl-CoA <=> Succinate. GTP + Succinate + CoA <=> GDP + Orthophosphate + Succinyl-CoA (R00432, EC 6.2.1.4). Catalysed by succinyl-CoA synthetase alpha subunit: SUCLG1 (102524929); succinyl-CoA synthetase beta subunit: SUCLG2 (102531899), SUCLA2 (102532542). Alternatively: ITP + Succinate + CoA <=> IDP + Orthophosphate + Succinyl-CoA (R00727, EC 6.2.1.4). Catalysed by succinyl-CoA synthetase alpha subunit: SUCLG1; succinyl-CoA synthetase beta subunit: SUCLG2, SUCLA2.
8) Succinate <=> Fumarate. Quinone + Succinate <=> Hydroquinone + Fumarate (R02164, EC 1.3.5.1). Catalysed by succinate dehydrogenase (ubiquinone) flavoprotein subunit: SDHA (102537928); succinate dehydrogenase (ubiquinone) iron-sulfur subunit: SDHB (102541082); succinate dehydrogenase (ubiquinone) cytochrome b560 subunit: SDHC (102533226); succinate dehydrogenase (ubiquinone) membrane anchor subunit: SDHD (102540794).
9) Fumarate <=> (S)-Malate. (S)-Malate <=> Fumarate + H2O (R01082, EC 4.2.1.2). Catalysed by fumarate hydratase, class II: FH (102539863).
10) (S)-Malate <=> Oxaloacetate. (S)-Malate + NAD+ <=> Oxaloacetate + NADH + H+ (R00342, EC 1.1.1.37). Catalysed by malate dehydrogenase: MDH1 (102533479); malate dehydrogenase: MDH2 (102526097).

[Pentose phosphate pathway (Pentose phosphate cycle) (module M00004, complete in this genome)]
1) beta-D-Glucose 6-phosphate <=> D-Glucono-1,5-lactone 6-phosphate. beta-D-Glucose 6-phosphate + NADP+ <=> D-Glucono-1,5-lactone 6-phosphate + NADPH + H+ (R02736, EC 1.1.1.363, 1.1.1.49). Catalysed by glucose-6-phosphate 1-dehydrogenase: G6PD (102542305); hexose-6-phosphate dehydrogenase: H6PD (102545334). Alternatively: beta-D-Glucose 6-phosphate + NAD+ <=> D-Glucono-1,5-lactone 6-phosphate + NADH + H+ (R10907, EC 1.1.1.363). Catalysed by glucose-6-phosphate 1-dehydrogenase: G6PD.
2) D-Glucono-1,5-lactone 6-phosphate <=> 6-Phospho-D-gluconate. D-Glucono-1,5-lactone 6-phosphate + H2O <=> 6-Phospho-D-gluconate (R02035, EC 3.1.1.31). Catalysed by 6-phosphogluconolactonase: PGLS (102544989); hexose-6-phosphate dehydrogenase: H6PD.
3) 6-Phospho-D-gluconate <=> D-Ribulose 5-phosphate. 6-Phospho-D-gluconate + NADP+ <=> D-Ribulose 5-phosphate + CO2 + NADPH + H+ (R01528, EC 1.1.1.44). Catalysed by 6-phosphogluconate dehydrogenase: PGD (102527509). Alternatively: 6-Phospho-D-gluconate + NAD+ <=> D-Ribulose 5-phosphate + CO2 + NADH + H+ (R10221, EC 1.1.1.343). Catalysed by 6-phosphogluconate dehydrogenase: PGD.
4) D-Ribulose 5-phosphate <=> D-Xylulose 5-phosphate (R01529, EC 5.1.3.1). Catalysed by ribulose-phosphate 3-epimerase: RPE (102535748).
5) From the product of step 3: D-Ribulose 5-phosphate <=> D-Ribose 5-phosphate. D-Ribose 5-phosphate <=> D-Ribulose 5-phosphate (R01056, EC 5.3.1.6). Catalysed by ribose 5-phosphate isomerase A: RPIA (102527465).
6) D-Ribose 5-phosphate + D-Xylulose 5-phosphate <=> Sedoheptulose 7-phosphate + D-Glyceraldehyde 3-phosphate. Sedoheptulose 7-phosphate + D-Glyceraldehyde 3-phosphate <=> D-Ribose 5-phosphate + D-Xylulose 5-phosphate (R01641, EC 2.2.1.1). Catalysed by transketolase: TKTL2 (102535791), TKT (102538006), TKTL1 (102543788).
7) Sedoheptulose 7-phosphate + D-Glyceraldehyde 3-phosphate <=> D-Erythrose 4-phosphate + D-Fructose 6-phosphate (R08575, EC 2.2.1.2). Catalysed by transaldolase: TALDO1 (102526106).
8) D-Erythrose 4-phosphate + D-Xylulose 5-phosphate <=> D-Fructose 6-phosphate + D-Glyceraldehyde 3-phosphate. D-Fructose 6-phosphate + D-Glyceraldehyde 3-phosphate <=> D-Erythrose 4-phosphate + D-Xylulose 5-phosphate (R01067, EC 2.2.1.1). Catalysed by transketolase: TKTL2, TKT, TKTL1.
9) D-Fructose 6-phosphate <=> alpha-D-Glucose 6-phosphate. alpha-D-Glucose 6-phosphate <=> D-Fructose 6-phosphate (R13199, EC 5.3.1.9). Catalysed by glucose-6-phosphate isomerase: GPI (102541531).
10) alpha-D-Glucose 6-phosphate <=> beta-D-Glucose 6-phosphate (R02739, EC 5.3.1.9). Catalysed by glucose-6-phosphate isomerase: GPI.

[Glycolysis (Embden-Meyerhof pathway), glucose => pyruvate (module M00001, complete in this genome)]
1) alpha-D-Glucose <=> alpha-D-Glucose 6-phosphate. ATP + alpha-D-Glucose <=> ADP + alpha-D-Glucose 6-phosphate (R01786, EC 2.7.1.1, 2.7.1.2). Catalysed by hexokinase: HK1 (102530131), HK3 (102532150), HK2 (102538146), HKDC1 (102539927); glucokinase: GCK (102535882). Alternatively: alpha-D-Glucose + ADP <=> alpha-D-Glucose 6-phosphate + AMP (R09085, EC 2.7.1.147). Catalysed by ADP-dependent glucokinase: ADPGK (102536532).
2) alpha-D-Glucose 6-phosphate <=> D-Fructose 6-phosphate. Reaction R13199 (GPI), as in step 9 of module M00004.
3) D-Fructose 6-phosphate <=> D-Fructose 1,6-bisphosphate. ATP + D-Fructose 6-phosphate <=> ADP + D-Fructose 1,6-bisphosphate (R00756, EC 2.7.1.11). Catalysed by 6-phosphofructokinase 1: PFKM (102529734), PFKL (102532605), PFKP (102543844).
4) D-Fructose 1,6-bisphosphate <=> Glycerone phosphate + D-Glyceraldehyde 3-phosphate (R01068, EC 4.1.2.13). Catalysed by fructose-bisphosphate aldolase, class I: ALDOC (102530230), ALDOA (102538311), ALDOB (102543870).
5) Glycerone phosphate <=> D-Glyceraldehyde 3-phosphate. D-Glyceraldehyde 3-phosphate <=> Glycerone phosphate (R01015, EC 5.3.1.1). Catalysed by triosephosphate isomerase (TIM): TPI1 (102545906).
6) D-Glyceraldehyde 3-phosphate <=> 3-Phospho-D-glyceroyl phosphate. D-Glyceraldehyde 3-phosphate + Orthophosphate + NAD+ <=> 3-Phospho-D-glyceroyl phosphate + NADH + H+ (R01061, EC 1.2.1.12). Catalysed by glyceraldehyde 3-phosphate dehydrogenase (phosphorylating): GAPDH (102526308); glyceraldehyde-3-phosphate dehydrogenase (phosphorylating), spermatogenic: GAPDHS (102531676).
7) 3-Phospho-D-glyceroyl phosphate <=> 3-Phospho-D-glycerate. ATP + 3-Phospho-D-glycerate <=> ADP + 3-Phospho-D-glyceroyl phosphate (R01512, EC 2.7.2.3). Catalysed by phosphoglycerate kinase: PGK2 (102526930), PGK1 (102531208).
8) 3-Phospho-D-glycerate <=> 2-Phospho-D-glycerate. 2-Phospho-D-glycerate <=> 3-Phospho-D-glycerate (R01518, EC 5.4.2.11). Catalysed by 2,3-bisphosphoglycerate-dependent phosphoglycerate mutase: PGAM2 (102526531), PGAM1 (102543898); bisphosphoglycerate/phosphoglycerate mutase: BPGM (102540862).
9) 2-Phospho-D-glycerate <=> Phosphoenolpyruvate. 2-Phospho-D-glycerate <=> Phosphoenolpyruvate + H2O (R00658, EC 4.2.1.11). Catalysed by enolase 1/2/3: ENO2 (102532380), ENO3 (102538904), ENO1 (102544171); enolase 4: ENO4 (102535132).
10) Phosphoenolpyruvate <=> Pyruvate. ATP + Pyruvate <=> ADP + Phosphoenolpyruvate (R00200, EC 2.7.1.40). Catalysed by pyruvate kinase: PKM (116276520); pyruvate kinase isozymes R/L: PKLR (102542351).

[O-glycan biosynthesis, mannose type (core M3) (module M00872, complete in this genome)]
1) Dolichyl phosphate D-mannose + [Protein]-L-serine <=> (Man)1 (Ser/Thr)1. Dolichyl phosphate D-mannose + [Protein]-L-serine <=> Dolichyl phosphate + G13027 (R07620, EC 2.4.1.109). Catalysed by dolichyl-phosphate-mannose-protein mannosyltransferase: POMT1 (102526409), POMT2 (102538251).
2) (Man)1 (Ser/Thr)1 <=> (GlcNAc)1 (Man)1 (Ser/Thr)1. UDP-N-acetyl-D-glucosamine + G13027 <=> UDP + G13087 (R11407, EC 2.4.1.312). Catalysed by protein O-mannose beta-1,4-N-acetylglucosaminyltransferase: POMGNT2 (102528411).
3) (GlcNAc)1 (Man)1 (Ser/Thr)1 <=> O-mannose core M3. G13087 + UDP-N-acetyl-D-galactosamine <=> O-mannose core M3 + UDP (R12292, EC 2.4.1.313). Catalysed by beta-1,3-N-acetylgalactosaminyltransferase 2: B3GALNT2 (102526503).
4) O-mannose core M3 <=> Phospho-core M3. O-mannose core M3 + ATP <=> Phospho-core M3 + ADP (R12293, EC 2.7.1.183). Catalysed by glycoprotein-mannosyl O6-kinase: POMK (102525840).
5) New starting compound: CTP + D-Ribitol 5-phosphate <=> CDP-ribitol. CTP + D-Ribitol 5-phosphate <=> Diphosphate + CDP-ribitol (R02921, EC 2.7.7.40). Catalysed by D-ribitol-5-phosphate cytidylyltransferase: CRPPA (102545143).
6) CDP-ribitol + Phospho-core M3 <=> (GalNAc)1 (GlcNAc)1 (Man)1 (Rib-ol)1 (P)2 (Ser/Thr)1. Phospho-core M3 + CDP-ribitol <=> G13093 + CMP (R12294, EC 2.7.8.-). Catalysed by fukutin: FKTN (102535608).
7) (GalNAc)1 (GlcNAc)1 (Man)1 (Rib-ol)1 (P)2 (Ser/Thr)1 <=> (GalNAc)1 (GlcNAc)1 (Man)1 (Rib-ol)2 (P)3 (Ser/Thr)1. G13093 + CDP-ribitol <=> G13094 + CMP (R12295, EC 2.7.8.-). Catalysed by fukutin-related protein: FKRP (102536672).
8) (GalNAc)1 (GlcNAc)1 (Man)1 (Rib-ol)2 (P)3 (Ser/Thr)1 <=> (GalNAc)1 (GlcNAc)1 (Man)1 (Rib-ol)2 (Xyl)1 (P)3 (Ser/Thr)1. UDP-D-xylose + G13094 <=> UDP + G13095 (R12244, EC 2.4.2.61). Catalysed by alpha-dystroglycan beta1,4-xylosyltransferase: RXYLT1 (102529141).
9) (GalNAc)1 (GlcNAc)1 (Man)1 (Rib-ol)2 (Xyl)1 (P)3 (Ser/Thr)1 <=> (GalNAc)1 (GlcA)1 (GlcNAc)1 (Man)1 (Rib-ol)2 (Xyl)1 (P)3 (Ser/Thr)1. G13095 + UDP-D-glucuronate <=> G13096 + UDP (R12296, EC 2.4.1.-). Catalysed by beta-1,4-glucuronyltransferase 1: B4GAT1 (102535854).
10) (GalNAc)1 (GlcA)1 (GlcNAc)1 (Man)1 (Rib-ol)2 (Xyl)1 (P)3 (Ser/Thr)1 <=> (GalNAc)1 (GlcA)1 (GlcNAc)1 (Man)1 (Rib-ol)2 (Xyl)2 (P)3 (Ser/Thr)1. G13096 + UDP-D-xylose <=> G13097 + UDP (R12297, EC 2.4.2.-). Catalysed by glycosyltransferase-like protein LARGE: LARGE1 (102534508), LARGE2 (102539519).
11) (GalNAc)1 (GlcA)1 (GlcNAc)1 (Man)1 (Rib-ol)2 (Xyl)2 (P)3 (Ser/Thr)1 <=> (GalNAc)1 (GlcA)2 (GlcNAc)1 (Man)1 (Rib-ol)2 (Xyl)2 (P)3 (Ser/Thr)1. G13097 + UDP-D-glucuronate <=> G13098 + UDP (R12298, EC 2.4.1.-). Catalysed by glycosyltransferase-like protein LARGE: LARGE1, LARGE2.

[De novo purine biosynthesis, PRPP + glutamine => IMP (module M00048, complete in this genome)]
1) 5-Phospho-alpha-D-ribose 1-diphosphate + L-Glutamine <=> 5-Phosphoribosylamine. 5-Phosphoribosylamine + Diphosphate + L-Glutamate <=> L-Glutamine + 5-Phospho-alpha-D-ribose 1-diphosphate + H2O (R01072, EC 2.4.2.14). Catalysed by amidophosphoribosyltransferase: PPAT (102531328).
2) 5-Phosphoribosylamine <=> 5'-Phosphoribosylglycinamide. ATP + 5-Phosphoribosylamine + Glycine <=> ADP + Orthophosphate + 5'-Phosphoribosylglycinamide (R04144, EC 6.3.4.13). Catalysed by phosphoribosylamine--glycine ligase / phosphoribosylglycinamide formyltransferase / phosphoribosylformylglycinamidine cyclo-ligase: GART (102526238).
3) 5'-Phosphoribosylglycinamide <=> 5'-Phosphoribosyl-N-formylglycinamide. 10-Formyltetrahydrofolate + 5'-Phosphoribosylglycinamide <=> Tetrahydrofolate + 5'-Phosphoribosyl-N-formylglycinamide (R04325, EC 2.1.2.2). Catalysed by phosphoribosylamine--glycine ligase / phosphoribosylglycinamide formyltransferase / phosphoribosylformylglycinamidine cyclo-ligase: GART.
4) 5'-Phosphoribosyl-N-formylglycinamide <=> 2-(Formamido)-N1-(5'-phosphoribosyl)acetamidine. ATP + 5'-Phosphoribosyl-N-formylglycinamide + L-Glutamine + H2O <=> ADP + Orthophosphate + 2-(Formamido)-N1-(5'-phosphoribosyl)acetamidine + L-Glutamate (R04463, EC 6.3.5.3). Catalysed by phosphoribosylformylglycinamidine synthase: PFAS (102526676).
5) 2-(Formamido)-N1-(5'-phosphoribosyl)acetamidine <=> Aminoimidazole ribotide. ATP + 2-(Formamido)-N1-(5'-phosphoribosyl)acetamidine <=> ADP + Orthophosphate + Aminoimidazole ribotide (R04208, EC 6.3.3.1). Catalysed by phosphoribosylamine--glycine ligase / phosphoribosylglycinamide formyltransferase / phosphoribosylformylglycinamidine cyclo-ligase: GART.
6) Aminoimidazole ribotide <=> 5-Carboxyamino-1-(5-phospho-D-ribosyl)imidazole. Reaction R07404. No gene is listed for this step.
7) 5-Carboxyamino-1-(5-phospho-D-ribosyl)imidazole <=> 1-(5-Phospho-D-ribosyl)-5-amino-4-imidazolecarboxylate. Reaction R07405. No gene is listed for this step.
- Alternative to steps 6-7: Aminoimidazole ribotide <=> 1-(5-Phospho-D-ribosyl)-5-amino-4-imidazolecarboxylate. 1-(5-Phospho-D-ribosyl)-5-amino-4-imidazolecarboxylate <=> Aminoimidazole ribotide + CO2 (R04209, EC 4.1.1.21). Catalysed by phosphoribosylaminoimidazole carboxylase / phosphoribosylaminoimidazole-succinocarboxamide synthase: PAICS (102531568).
8) 1-(5-Phospho-D-ribosyl)-5-amino-4-imidazolecarboxylate <=> 1-(5'-Phosphoribosyl)-5-amino-4-(N-succinocarboxamide)-imidazole. ATP + 1-(5-Phospho-D-ribosyl)-5-amino-4-imidazolecarboxylate + L-Aspartate <=> ADP + Orthophosphate + 1-(5'-Phosphoribosyl)-5-amino-4-(N-succinocarboxamide)-imidazole (R04591, EC 6.3.2.6). Catalysed by phosphoribosylaminoimidazole carboxylase / phosphoribosylaminoimidazole-succinocarboxamide synthase: PAICS.
9) 1-(5'-Phosphoribosyl)-5-amino-4-(N-succinocarboxamide)-imidazole <=> 1-(5'-Phosphoribosyl)-5-amino-4-imidazolecarboxamide. 1-(5'-Phosphoribosyl)-5-amino-4-(N-succinocarboxamide)-imidazole <=> Fumarate + 1-(5'-Phosphoribosyl)-5-amino-4-imidazolecarboxamide (R04559, EC 4.3.2.2). Catalysed by adenylosuccinate lyase: ADSL (102533670).
10) 1-(5'-Phosphoribosyl)-5-amino-4-imidazolecarboxamide <=> 1-(5'-Phosphoribosyl)-5-formamido-4-imidazolecarboxamide. 10-Formyltetrahydrofolate + 1-(5'-Phosphoribosyl)-5-amino-4-imidazolecarboxamide <=> Tetrahydrofolate + 1-(5'-Phosphoribosyl)-5-formamido-4-imidazolecarboxamide (R04560, EC 2.1.2.3). Catalysed by phosphoribosylaminoimidazolecarboxamide formyltransferase / IMP cyclohydrolase: ATIC (102530120).
11) 1-(5'-Phosphoribosyl)-5-formamido-4-imidazolecarboxamide <=> IMP. IMP + H2O <=> 1-(5'-Phosphoribosyl)-5-formamido-4-imidazolecarboxamide (R01127, EC 3.5.4.10). Catalysed by phosphoribosylaminoimidazolecarboxamide formyltransferase / IMP cyclohydrolase: ATIC.

[Lysine degradation, lysine => saccharopine => acetoacetyl-CoA (module M00032, complete in this genome)]
1) L-Lysine <=> N6-(L-1,3-Dicarboxypropyl)-L-lysine. N6-(L-1,3-Dicarboxypropyl)-L-lysine + NADP+ + H2O <=> L-Lysine + 2-Oxoglutarate + NADPH + H+ (R00716, EC 1.5.1.8). Catalysed by alpha-aminoadipic semialdehyde synthase: AASS (102530174).
2) N6-(L-1,3-Dicarboxypropyl)-L-lysine <=> L-2-Aminoadipate 6-semialdehyde. N6-(L-1,3-Dicarboxypropyl)-L-lysine + NAD+ + H2O <=> L-Glutamate + L-2-Aminoadipate 6-semialdehyde + NADH + H+ (R02313, EC 1.5.1.9). Catalysed by alpha-aminoadipic semialdehyde synthase: AASS.
3) L-2-Aminoadipate 6-semialdehyde <=> L-2-Aminoadipate. L-2-Aminoadipate 6-semialdehyde + NAD+ + H2O <=> L-2-Aminoadipate + NADH + H+ (R03102, EC 1.2.1.31). Catalysed by aldehyde dehydrogenase family 7 member A1: ALDH7A1 (102531076). Alternatively: L-2-Aminoadipate 6-semialdehyde + NADP+ + H2O <=> L-2-Aminoadipate + NADPH + H+ (R03103, EC 1.2.1.31). Catalysed by aldehyde dehydrogenase family 7 member A1: ALDH7A1.
4) L-2-Aminoadipate <=> 2-Oxoadipate. L-2-Aminoadipate + 2-Oxoglutarate <=> 2-Oxoadipate + L-Glutamate (R01939, EC 2.6.1.39). Catalysed by kynurenine/2-aminoadipate aminotransferase: AADAT (102535800).
5) 2-Oxoadipate + Enzyme N6-(lipoyl)lysine => [Dihydrolipoyllysine-residue succinyltransferase] S-glutaryldihydrolipoyllysine. 2-Oxoadipate + Enzyme N6-(lipoyl)lysine <=> [Dihydrolipoyllysine-residue succinyltransferase] S-glutaryldihydrolipoyllysine + CO2 (R01940, EC 1.2.4.-). Catalysed by 2-oxoadipate dehydrogenase E1 component: DHTKD1 (102527317). Alternatively: 2-Oxoadipate + Thiamin diphosphate <=> 4-Carboxy-1-hydroxybutyryl-ThPP + CO2 (R13166, EC 1.2.4.-). Catalysed by 2-oxoadipate dehydrogenase E1 component: DHTKD1. Then: 4-Carboxy-1-hydroxybutyryl-ThPP + Enzyme N6-(lipoyl)lysine <=> [Dihydrolipoyllysine-residue succinyltransferase] S-glutaryldihydrolipoyllysine + Thiamin diphosphate (R13167, EC 1.2.4.-). Catalysed by 2-oxoadipate dehydrogenase E1 component: DHTKD1.
6) [Dihydrolipoyllysine-residue succinyltransferase] S-glutaryldihydrolipoyllysine => Glutaryl-CoA. Glutaryl-CoA + Enzyme N6-(dihydrolipoyl)lysine <=> CoA + [Dihydrolipoyllysine-residue succinyltransferase] S-glutaryldihydrolipoyllysine (R02571, EC 2.3.1.61). Catalysed by 2-oxoglutarate dehydrogenase E2 component (dihydrolipoamide succinyltransferase): DLST.
- Alternative to steps 5-6: 2-Oxoadipate <=> Glutaryl-CoA. 2-Oxoadipate + CoA + NAD+ <=> Glutaryl-CoA + CO2 + NADH + H+ (R01933, EC 1.2.1.-). Catalysed by dihydrolipoyl dehydrogenase: DLD; 2-oxoglutarate dehydrogenase E2 component (dihydrolipoamide succinyltransferase): DLST; 2-oxoadipate dehydrogenase E1 component: DHTKD1.
7) New starting compound: Enzyme N6-(dihydrolipoyl)lysine <=> Enzyme N6-(lipoyl)lysine. Reaction R07618 (DLD), as in step 6 of module M00009.
8) From the product of step 6: Glutaryl-CoA <=> Crotonoyl-CoA. Glutaryl-CoA + Electron-transferring flavoprotein <=> Crotonoyl-CoA + Reduced electron-transferring flavoprotein + CO2 (R02488, EC 1.3.8.6). Catalysed by glutaryl-CoA dehydrogenase: GCDH (102541216).
9) Crotonoyl-CoA <=> (S)-3-Hydroxybutanoyl-CoA. Reaction R03026 (ECHS1, EHHADH, HADHA), as in step 26 of module M00087.
10) (S)-3-Hydroxybutanoyl-CoA <=> Acetoacetyl-CoA. Reaction R01975 (HADH, EHHADH), as in step 27 of module M00087.

[Methionine salvage pathway (module M00034, complete in this genome)]
1) L-Methionine <=> S-Adenosyl-L-methionine. Orthophosphate + Diphosphate + S-Adenosyl-L-methionine <=> ATP + L-Methionine + H2O (R00177, EC 2.5.1.6). Catalysed by S-adenosylmethionine synthetase: MAT2A (102542859), MAT1A (102544265), MAT2B (102544988).
2) S-Adenosyl-L-methionine <=> S-Adenosylmethioninamine. S-Adenosyl-L-methionine + H+ <=> S-Adenosylmethioninamine + CO2 (R00178, EC 4.1.1.50). Catalysed by S-adenosylmethionine decarboxylase: AMD1 (102536353).
3) S-Adenosylmethioninamine <=> 5'-Methylthioadenosine. S-Adenosylmethioninamine + Putrescine <=> 5'-Methylthioadenosine + Spermidine (R01920, EC 2.5.1.16). Catalysed by spermidine synthase: SRM (102533209).
4) 5'-Methylthioadenosine <=> 5-Methylthio-D-ribose. Reaction R01401. No gene is listed for this step.
5) 5-Methylthio-D-ribose <=> S-Methyl-5-thio-D-ribose 1-phosphate. Reaction R04143. No gene is listed for this step.
- Alternative to steps 4-5: 5'-Methylthioadenosine <=> S-Methyl-5-thio-D-ribose 1-phosphate. 5'-Methylthioadenosine + Orthophosphate <=> Adenine + S-Methyl-5-thio-D-ribose 1-phosphate (R01402, EC 2.4.2.28). Catalysed by 5'-methylthioadenosine phosphorylase: MTAP (102543596); purine-nucleoside/S-methyl-5'-thioadenosine phosphorylase / adenosine deaminase: LACC1 (102527494).
6) S-Methyl-5-thio-D-ribose 1-phosphate <=> S-Methyl-5-thio-D-ribulose 1-phosphate (R04420, EC 5.3.1.23). Catalysed by methylthioribose-1-phosphate isomerase: MRI1 (102537570).
7) S-Methyl-5-thio-D-ribulose 1-phosphate <=> 2,3-Diketo-5-methylthiopentyl-1-phosphate. S-Methyl-5-thio-D-ribulose 1-phosphate <=> 2,3-Diketo-5-methylthiopentyl-1-phosphate + H2O (R07392, EC 4.2.1.109). Catalysed by methylthioribulose-1-phosphate dehydratase: APIP (102543591).
8) 2,3-Diketo-5-methylthiopentyl-1-phosphate <=> 2-Hydroxy-3-keto-5-methylthiopentenyl-1-phosphate. Reaction R07393. No gene is listed for this step.
9) 2-Hydroxy-3-keto-5-methylthiopentenyl-1-phosphate <=> 1,2-Dihydroxy-5-(methylthio)pent-1-en-3-one. Reaction R07394. No gene is listed for this step.
- Alternative to steps 8-9: 2,3-Diketo-5-methylthiopentyl-1-phosphate <=> 1,2-Dihydroxy-5-(methylthio)pent-1-en-3-one. 2,3-Diketo-5-methylthiopentyl-1-phosphate + H2O <=> 1,2-Dihydroxy-5-(methylthio)pent-1-en-3-one + Orthophosphate (R07395, EC 3.1.3.77). Catalysed by enolase-phosphatase E1: ENOPH1 (102545759).
10) 1,2-Dihydroxy-5-(methylthio)pent-1-en-3-one <=> 4-Methylthio-2-oxobutanoic acid. 1,2-Dihydroxy-5-(methylthio)pent-1-en-3-one + Oxygen <=> 4-Methylthio-2-oxobutanoic acid + Formate (R07364, EC 1.13.11.54). Catalysed by 1,2-dihydroxy-3-keto-5-methylthiopentene dioxygenase: ADI1 (102531158).
11) 4-Methylthio-2-oxobutanoic acid <=> L-Methionine. 4-Methylthio-2-oxobutanoic acid + L-Glutamate <=> L-Methionine + 2-Oxoglutarate (R07396, EC 2.6.1.5). Catalysed by tyrosine aminotransferase: TAT (102541428).

[GPI-anchor biosynthesis, core oligosaccharide (module M00065, complete in this genome)]
1) 1-Phosphatidyl-D-myo-inositol <=> (GlcNAc)1 (Ino-P)1. UDP-N-acetyl-D-glucosamine + 1-Phosphatidyl-D-myo-inositol <=> UDP + G00143 (R05916, EC 2.4.1.198). Catalysed by phosphatidylinositol N-acetylglucosaminyltransferase subunit A: PIGA (102524716); phosphatidylinositol N-acetylglucosaminyltransferase subunit H: PIGH (102532855); phosphatidylinositol N-acetylglucosaminyltransferase subunit C: PIGC (102535268); phosphatidylinositol N-acetylglucosaminyltransferase subunit Q: PIGQ (102534896); phosphatidylinositol N-acetylglucosaminyltransferase subunit P: PIGP (102539665); dolichol phosphate-mannose biosynthesis regulatory protein: DPM2 (102529855); phosphatidylinositol N-acetylglucosaminyltransferase subunit Y: PIGY (102534447).
2) (GlcNAc)1 (Ino-P)1 <=> (GlcN)1 (Ino-P)1. G00143 + H2O <=> G00144 + Acetate (R05917, EC 3.5.1.89). Catalysed by N-acetylglucosaminylphosphatidylinositol deacetylase: PIGL (102535781).
3) (GlcN)1 (Ino-P)1 <=> (GlcN)1 (Ino(acyl)-P)1. G00144 + Palmitoyl-CoA <=> G00145 + CoA (R05918, EC 2.3.-.-). Catalysed by glucosaminylphosphatidylinositol acyltransferase: PIGW (102531071).
4) (GlcN)1 (Ino(acyl)-P)1 <=> (GlcN)1 (Ino(acyl)-P)1 (Man)1. Dolichyl phosphate D-mannose + G00145 <=> Dolichyl phosphate + G00146 (R05919, EC 2.4.1.-). Catalysed by GPI mannosyltransferase 1 subunit M: PIGM (102541274); GPI mannosyltransferase 1 subunit X: PIGX (102528073).
5) (GlcN)1 (Ino(acyl)-P)1 (Man)1 <=> (GlcN)1 (Ino(acyl)-P)1 (Man)2. G00146 + Dolichyl phosphate D-mannose <=> G13128 + Dolichyl phosphate (R12350, EC 2.4.1.-). Catalysed by GPI mannosyltransferase 2: PIGV (102528910).
6) (GlcN)1 (Ino(acyl)-P)1 (Man)2 <=> (GlcN)1 (Ino(acyl)-P)1 (Man)2 (EtN)1 (P)1. G13128 + Phosphatidylethanolamine <=> G00148 + 1,2-Diacyl-sn-glycerol (R12351, EC 2.7.-.-). Catalysed by GPI ethanolamine phosphate transferase 1: PIGN (102544138).
7) (GlcN)1 (Ino(acyl)-P)1 (Man)2 (EtN)1 (P)1 <=> (GlcN)1 (Ino(acyl)-P)1 (Man)3 (EtN)1 (P)1. Dolichyl phosphate D-mannose + G00148 <=> Dolichyl phosphate + G00149 (R05922, EC 2.4.1.-). Catalysed by GPI mannosyltransferase 3: PIGB (102538872).
8) (GlcN)1 (Ino(acyl)-P)1 (Man)3 (EtN)1 (P)1 <=> (GlcN)1 (Ino(acyl)-P)1 (Man)3 (EtN)2 (P)2. Phosphatidylethanolamine + G00149 <=> 1,2-Diacyl-sn-glycerol + G13044 (R08107, EC 2.7.-.-). Catalysed by GPI ethanolamine phosphate transferase 2/3 subunit F: PIGF (102533060); GPI ethanolamine phosphate transferase 3 subunit O: PIGO (102536342).
9) (GlcN)1 (Ino(acyl)-P)1 (Man)3 (EtN)2 (P)2 <=> (GlcN)1 (Ino(acyl)-P)1 (Man)3 (EtN)3 (P)3. Phosphatidylethanolamine + G13044 <=> 1,2-Diacyl-sn-glycerol + G13152 (R12702, EC 2.7.-.-). Catalysed by GPI ethanolamine phosphate transferase 2/3 subunit F: PIGF; ethanolamine phosphate transferase 2 subunit G: PIGG (102535445).

[Gluconeogenesis, oxaloacetate => fructose-6P (module M00003, complete in this genome)]
1) Oxaloacetate <=> Phosphoenolpyruvate. GTP + Oxaloacetate <=> GDP + Phosphoenolpyruvate + CO2 (R00431, EC 4.1.1.32). Catalysed by phosphoenolpyruvate carboxykinase (GTP): PCK1 (102526906), PCK2 (102537193). Alternatively: ITP + Oxaloacetate <=> IDP + Phosphoenolpyruvate + CO2 (R00726, EC 4.1.1.32). Catalysed by phosphoenolpyruvate carboxykinase (GTP): PCK1, PCK2.
2) Phosphoenolpyruvate <=> 2-Phospho-D-glycerate. Reaction R00658 (ENO2, ENO3, ENO1, ENO4), as in step 9 of module M00001.
3) 2-Phospho-D-glycerate <=> 3-Phospho-D-glycerate. Reaction R01518 (PGAM2, PGAM1, BPGM), as in step 8 of module M00001.
4) 3-Phospho-D-glycerate <=> 3-Phospho-D-glyceroyl phosphate. Reaction R01512 (PGK2, PGK1), as in step 7 of module M00001.
5) 3-Phospho-D-glyceroyl phosphate <=> D-Glyceraldehyde 3-phosphate. Reaction R01061 (GAPDH, GAPDHS), as in step 6 of module M00001.
6) D-Glyceraldehyde 3-phosphate <=> Glycerone phosphate. Reaction R01015 (TPI1), as in step 5 of module M00001.
7) Glycerone phosphate + D-Glyceraldehyde 3-phosphate <=> D-Fructose 1,6-bisphosphate. Reaction R01068 (ALDOC, ALDOA, ALDOB), as in step 4 of module M00001.
8) D-Fructose 1,6-bisphosphate <=> D-Fructose 6-phosphate. D-Fructose 1,6-bisphosphate + H2O <=> D-Fructose 6-phosphate + Orthophosphate (R00762, EC 3.1.3.11). Catalysed by fructose-1,6-bisphosphatase I: FBP1 (102525558), FBP2 (102525798).

[N-glycan biosynthesis, complex type (module M00075, complete in this genome)]
1) (GlcNAc)3 (Man)5 (Asn)1 <=> (GlcNAc)3 (Man)3 (Asn)1. G00013 + 2 H2O <=> G00014 + 2 alpha-D-Mannose (R05984, EC 3.2.1.114). Catalysed by alpha-mannosidase II: MAN2A1 (102539333), MAN2A2 (102542027).
2) (GlcNAc)3 (Man)3 (Asn)1 <=> (GlcNAc)4 (Man)3 (Asn)1. UDP-N-acetyl-D-glucosamine + G00014 <=> UDP + G00015 (R05985, EC 2.4.1.143). Catalysed by alpha-1,6-mannosyl-glycoprotein beta-1,2-N-acetylglucosaminyltransferase: MGAT2 (102534804).
3) (GlcNAc)4 (Man)3 (Asn)1 <=> (GlcNAc)5 (Man)3 (Asn)1. UDP-N-acetyl-D-glucosamine + G00015 <=> UDP + G00019 (R05986, EC 2.4.1.144). Catalysed by beta-1,4-mannosyl-glycoprotein beta-1,4-N-acetylglucosaminyltransferase: MGAT3 (102531141).
4) From the product of step 2: (GlcNAc)4 (Man)3 (Asn)1 <=> (GlcNAc)5 (Man)3 (Asn)1. UDP-N-acetyl-D-glucosamine + G00015 <=> UDP + G00020 (R05987, EC 2.4.1.145). Catalysed by alpha-1,3-mannosylglycoprotein beta-1,4-N-acetylglucosaminyltransferase A/B: MGAT4B (102527883), MGAT4D (102538463), MGAT4A (102541116).
5) (GlcNAc)5 (Man)3 (Asn)1 <=> (GlcNAc)6 (Man)3 (Asn)1. UDP-N-acetyl-D-glucosamine + G00020 <=> UDP + G00021 (R05991, EC 2.4.1.155). Catalysed by alpha-1,3(6)-mannosylglycoprotein beta-1,6-N-acetyl-glucosaminyltransferase: MGAT5 (102538273); mannosyl alpha-1,6-glycoprotein beta-1,6-N-acetyl-glucosaminyltransferase, isozyme B: MGAT5B (102542355).
6) (GlcNAc)6 (Man)3 (Asn)1 <=> (GlcNAc)7 (Man)3 (Asn)1. UDP-N-acetyl-D-glucosamine + G00021 <=> UDP + G00022 (R05992, EC 2.4.1.201). Catalysed by alpha-1,3-mannosylglycoprotein beta-1,4-N-acetylglucosaminyltransferase C: MGAT4C (102544620).
